Cardiolipin Biosynthesis CL(i-12:0/i-24:0/a-17:0/i-19:0)[rac] (PW566957)

Organism: Mus musculus
Category: Metabolic
Propagated by homology from PW519748

Description
Cardiolipin (CL) is an important component of the inner mitochondrial membrane where it constitutes about 20% of the total lipid composition. It is essential for the optimal function of numerous enzymes that are involved in mitochondrial energy metabolism (Wikipedia). Cardiolipin biosynthesis occurs mainly in the mitochondria, but there also exists an alternative synthesis route for CDP-diacylglycerol that takes place in the endoplasmic reticulum. This second route may supplement this pathway. All membrane-localized enzymes are coloured dark green in the image. First, dihydroxyacetone phosphate (or glycerone phosphate) from glycolysis is used by the cytosolic enzyme glycerol-3-phosphate dehydrogenase [NAD(+)] to synthesize sn-glycerol 3-phosphate. Second, the mitochondrial outer membrane enzyme glycerol-3-phosphate acyltransferase esterifies an acyl-group to the sn-1 position of sn-glycerol 3-phosphate to form 1-acyl-sn-glycerol 3-phosphate (lysophosphatidic acid or LPA). Third, the enzyme 1-acyl-sn-glycerol-3-phosphate acyltransferase converts LPA into phosphatidic acid (PA or 1,2-diacyl-sn-glycerol 3-phosphate) by esterifying an acyl-group to the sn-2 position of the glycerol backbone. PA is then transferred to the inner mitochondrial membrane to continue cardiolipin synthesis. Fourth, magnesium-dependent phosphatidate cytidylyltransferase catalyzes the conversion of PA into CDP-diacylglycerol. Fifth, CDP-diacylglycerol--glycerol-3-phosphate 3-phosphatidyltransferase synthesizes phosphatidylglycerophosphate (PGP). Sixth, phosphatidylglycerophosphatase and protein-tyrosine phosphatase dephosphorylates PGP to form phosphatidylglycerol (PG). Last, cardiolipin synthase catalyzes the synthesis of cardiolipin by transferring a phosphatidyl group from a second CDP-diacylglycerol to PG. It requires a divalent metal cation cofactor.

Reactions among these elements
1. Dihydroxyacetone phosphate + NADH => Glycerol 3-phosphate + NAD; catalyst: Glycerol-3-phosphate dehydrogenase [NAD(+)], cytoplasmic (Gpd1)
2. Isododecanoyl-CoA + Glycerol 3-phosphate => Coenzyme A + LysoPA(i-12:0/0:0); catalyst: Glycerol-3-phosphate acyltransferase
3. LysoPA(i-12:0/0:0) + Isotetracosanoyl-CoA => PA(i-12:0/i-24:0) + Coenzyme A; catalyst: 1-Acyl-sn-glycerol-3-phosphate acyltransferase epsilon
4. Cytidine triphosphate + PA(i-12:0/i-24:0) => Pyrophosphate + CDP-DG(i-12:0/i-24:0); catalyst: Phosphatidate cytidylyltransferase 2
5. CDP-DG(i-12:0/i-24:0) + Glycerol 3-phosphate => PGP(i-12:0/i-24:0) + Cytidine monophosphate; catalyst: CDP-diacylglycerol--glycerol-3-phosphate 3-phosphatidyltransferase, mitochondrial

Proteins
Glycerol-3-phosphate dehydrogenase [NAD(+)], cytoplasmic (Gpd1, P13707); Glycerol-3-phosphate dehydrogenase [NAD(+)], cytoplasmic (Gpd1, Q5DTS5); 1-Acyl-sn-glycerol-3-phosphate acyltransferase epsilon (Agpat5, Q9D1E8); 1-acyl-sn-glycerol-3-phosphate acyltransferase epsilon (Agpat5, Q8CGN6); Phosphatidate cytidylyltransferase 2 (Cds2, Q99L43); Phosphatidate cytidylyltransferase 2 (Cds2, Q6NSU1); CDP-diacylglycerol--glycerol-3-phosphate 3-phosphatidyltransferase, mitochondrial (Pgs1, Q8BHF7); CDP-diacylglycerol--glycerol-3-phosphate 3-phosphatidyltransferase, mitochondrial (Pgs1, Q8R4R7); Phosphatidylglycerophosphatase and protein-tyrosine phosphatase 1 (Ptpmt1, Q66GT5); Phosphatidylglycerophosphatase and protein-tyrosine phosphatase 1 (Ptpmt1, Q9D622); Glycerol-3-phosphate acyltransferase; Cardiolipin synthase

Genes in the diagram
Gpam, Crls1

Metabolites
CDP-DG(a-17:0/i-19:0); CDP-DG(i-12:0/i-24:0); Coenzyme A; Cytidine monophosphate; Cytidine triphosphate; Dihydroxyacetone phosphate; Glycerol 3-phosphate; Hydrogen Ion; Isododecanoyl-CoA; Isotetracosanoyl-CoA; LysoPA(i-12:0/0:0); NAD; NADH; PA(i-12:0/i-24:0); PG(16:0/16:0); PGP(i-12:0/i-24:0); Phosphate; Pyrophosphate; Water